glycogen degradation I in an organism or community that the file does not name
Subsystem of output_orthofinder_from_HS (PaulineGHG/aucomana), a genome-scale metabolic model of an organism or community that the file does not name. It holds 5 reactions and 6 genes.

1. maltodextrin phosphorylase (GLYCOPHOSPHORYL-RXN)
   a glycogen + phosphate -> an α-limit dextrin + α-D-glucopyranose 1-phosphate  (cytosol)
   Genes: (c4215) or (c4194)

2. phosphoglucomutase, alpha-D-glucose phosphate-specific (PHOSPHOGLUCMUT-RXN)
   α-D-glucopyranose 1-phosphate <-> D-glucopyranose 6-phosphate  (cytosol)
   Genes: c0775

3. 4-alpha-glucanotransferase (AMYLOMALT-RXN)
   maltotetraose + D-glucopyranose <-> maltotriose + maltose  (cytosol)
   Genes: c4193

4. maltodextrin glucosidase (RXN0-5183)
   maltotriose + H2O -> maltose + D-glucopyranose  (cytosol)
   Genes: c0513

5. glucokinase (GLUCOKIN-RXN)
   D-glucopyranose + ATP -> D-glucopyranose 6-phosphate + ADP + H+  (cytosol)
   Genes: c2927